Glycine, serine, alanine, and threonine metabolism in Streptococcus mutans TCI 51
Subsystem of AGORA2 Streptococcus mutans TCI 51, a genome-scale metabolic model of Streptococcus mutans TCI 51, version 2.01. It holds 14 reactions and 25 genes.

1. aspartate kinase, irreversible (ASPKi)
   L-aspartate + ATP -> 4-Phospho-L-aspartate + ADP  (cytosol)
   Genes: K55_RS0107890 or (K55_RS0102985 or WP_002279717.1)

2. aspartate-semialdehyde dehydrogenase (ASAD), EC 1.2.1.11
   L-Aspartate 4-semialdehyde + NADP+ + phosphate <-> 4-Phospho-L-aspartate + H+ + NADPH  (cytosol)
   Genes: (K55_RS0104410 or I6L88_RS04405 [WP_002263802.1]) or (K55_RS0104410 or I6L88_RS04405 [WP_002263802.1])

3. choline dehydrogenase (CHOLD), EC 1.1.1.-, 1.1.1.1
   Choline + NAD+ -> betaine aldehyde + H+ + NADH  (cytosol)
   Genes: K55_RS0100695 or K55_RS0108405

4. glycine cleavage complex (GCCb), EC 2.1.2.10
   S-Aminomethyldihydrolipoylprotein + 5,6,7,8-Tetrahydrofolate -> Dihydrolipolprotein + 5,10-Methylenetetrahydrofolate + Ammonium  (cytosol)
   Genes: WP_002263127.1 or K55_RS0100195

5. glycine-cleavage complex (GCCc), EC 1.8.1.4
   Dihydrolipolprotein + NAD+ -> H+ + Lipoylprotein + NADH  (cytosol)
   Genes: WP_002309918.1

6. Glycine Hydroxymethyltransferase, Reversible (GHMT2r), EC 2.1.2.1
   L-serine + 5,6,7,8-Tetrahydrofolate <-> Glycine + H2O + 5,10-Methylenetetrahydrofolate  (cytosol)
   Genes: WP_002262258.1 or K55_RS0104890

7. homoserine dehydrogenase (NADH) (HSDx), EC 1.1.1.3
   L-homoserine + NAD+ <-> L-Aspartate 4-semialdehyde + H+ + NADH  (cytosol)
   Genes: (WP_002279642.1 or K55_RS0104300) or (K55_RS0104300 or WP_002279642.1)

8. homoserine dehydrogenase (NADPH) (HSDy), EC 1.1.1.3
   L-homoserine + NADP+ <-> L-Aspartate 4-semialdehyde + H+ + NADPH  (cytosol)
   Genes: (K55_RS0104300 or WP_002279642.1) or (K55_RS0104300 or WP_002279642.1)

9. homoserine kinase (HSK), EC 2.7.1.39
   ATP + L-homoserine -> ADP + H+ + O-phosphonato-L-homoserine(2-)  (cytosol)
   Genes: K55_RS0104305 or thrB [WP_002264309.1]

10. Threonine Synthase (THRS), EC 4.2.3.1
   H2O + O-phosphonato-L-homoserine(2-) -> phosphate + L-threonine  (cytosol)
   Genes: K55_RS0100345 or WP_002263406.1

11. L-Threonine Deaminase (THRD_L), EC 4.3.1.19
   L-threonine -> 2-Oxobutanoate + Ammonium  (cytosol)
   Genes: K55_RS0101000 or WP_002262759.1

12. 3-Phospho-D-glycerateNAD+ 2-oxidoreductase (PGCDr), EC 1.1.1.95
   3-Phospho-D-glycerate + NAD+ <-> 3-phosphonatooxypyruvate(3-) + H+ + NADH  (cytosol)
   Genes: WP_002262691.1 or K55_RS0107440

13. Phosphoserine Transaminase (PSERT), EC 2.6.1.52
   3-phosphonatooxypyruvate(3-) + L-glutamate -> 2-Oxoglutarate + O-Phospho-L-serine  (cytosol)
   Genes: K55_RS0107460 or WP_002262688.1

14. Phosphoserine Phosphatase (L-Serine) (PSP_L), EC 3.1.3.3
   H2O + O-Phospho-L-serine -> phosphate + L-serine  (cytosol)
   Genes: K55_RS0105725